L-glutamine biosynthesis III in an organism or community that the file does not name
Subsystem of Andres (Talon-Jost/SynCom), a genome-scale metabolic model of an organism or community that the file does not name. It holds 19 reactions and 7 genes.

1. ATP:pyruvate,phosphate phosphotransferase, EC 2.7.9.1
   Phosphate + Pyruvate + ATP => PPi + 2 H+ + AMP + Phosphoenolpyruvate  (cytosol)

2. phosphate:oxaloacetate carboxy-lyase (adding phosphate;phosphoenolpyruvate-forming), EC 4.1.1.31
   H2O + CO2 + Phosphoenolpyruvate => Phosphate + H+ + Oxaloacetate  (cytosol)
   Genes: gnl_DSMZ_unitig_0_quiver_consensus_1291466_1294081

3. acetyl-CoA:oxaloacetate C-acetyltransferase (thioester-hydrolysing), EC 2.3.3.3, 2.3.3.16, 2.3.3.1, 4.1.3.7
   H2O + Acetyl-CoA + Oxaloacetate => H+ + CoA + Citrate  (cytosol)
   Genes: gnl_DSMZ_unitig_0_quiver_consensus_2026772_2027866

4. citrate hydroxymutase, EC 4.2.1.3, 4.2.1.4
   Citrate <=> Isocitrate  (cytosol)
   Genes: gnl_DSMZ_unitig_0_quiver_consensus_2027995_2030502

5. Isocitrate:NADP+ oxidoreductase (decarboxylating), EC 1.1.1.42
   NADP + Isocitrate => CO2 + 2-Oxoglutarate + NADPH  (cytosol)
   Genes: gnl_DSMZ_unitig_0_quiver_consensus_4513080_4511827 or gnl_DSMZ_unitig_0_quiver_consensus_4513599_4515773

6. L-Glutamate:ferredoxin oxidoreductase (transaminating), EC 1.4.7.1
   2 H+ + 2-Oxoglutarate + L-Glutamine + 2 Reducedferredoxin => 2 L-Glutamate + 2 Oxidizedferredoxin  (cytosol)
   Genes: gnl_DSMZ_unitig_0_quiver_consensus_533450_537895

7. Isocitrate:NAD+ oxidoreductase (decarboxylating), EC 1.1.1.87, 1.1.1.286
   NAD + Isocitrate => CO2 + NADH + 2-Oxoglutarate  (cytosol)
   Genes: gnl_DSMZ_unitig_0_quiver_consensus_4193480_4192416

8. Isocitrate:NADP+ oxidoreductase (decarboxylating), EC 1.1.1.42
   NADP + Isocitrate <=> H+ + NADPH + Oxalosuccinate  (cytosol)
   Genes: gnl_DSMZ_unitig_0_quiver_consensus_4513080_4511827 or gnl_DSMZ_unitig_0_quiver_consensus_4513599_4515773

9. oxalosuccinate carboxy-lyase (2-oxoglutarate-forming), EC 1.1.1.42
   H+ + Oxalosuccinate => CO2 + 2-Oxoglutarate  (cytosol)
   Genes: gnl_DSMZ_unitig_0_quiver_consensus_4513080_4511827 or gnl_DSMZ_unitig_0_quiver_consensus_4513599_4515773

10. Isocitrate:NADP+ oxidoreductase, EC 1.1.1.42
   NADP + D-threo-Isocitric acid <=> H+ + NADPH + Oxalosuccinate  (cytosol)
   Genes: gnl_DSMZ_unitig_0_quiver_consensus_4513080_4511827 or gnl_DSMZ_unitig_0_quiver_consensus_4513599_4515773

11. Isocitrate:NADP+ oxidoreductase, EC 1.1.1.42
   NADP + D-erythro-Isocitric acid <=> H+ + NADPH + Oxalosuccinate  (cytosol)
   Genes: gnl_DSMZ_unitig_0_quiver_consensus_4513080_4511827 or gnl_DSMZ_unitig_0_quiver_consensus_4513599_4515773

12. isocitrate hydro-lyase (cis-aconitate-forming), EC 4.2.1.3, 4.2.1.4
   Isocitrate <=> H2O + cis-Aconitate  (cytosol)
   Genes: gnl_DSMZ_unitig_0_quiver_consensus_2027995_2030502

13. citrate hydro-lyase (cis-aconitate-forming), EC 4.2.1.3, 4.2.1.4
   Citrate <=> H2O + cis-Aconitate  (cytosol)
   Genes: gnl_DSMZ_unitig_0_quiver_consensus_2027995_2030502

14. isocitrate hydro-lyase (cis-aconitate-forming), EC 4.2.1.3, 4.2.1.4
   D-threo-Isocitric acid <=> H2O + cis-Aconitate  (cytosol)
   Genes: gnl_DSMZ_unitig_0_quiver_consensus_2027995_2030502

15. isocitrate hydro-lyase (cis-aconitate-forming), EC 4.2.1.3, 4.2.1.4
   D-erythro-Isocitric acid <=> H2O + cis-Aconitate  (cytosol)
   Genes: gnl_DSMZ_unitig_0_quiver_consensus_2027995_2030502

16. citrate hydroxymutase, EC 4.2.1.3, 4.2.1.4
   Citrate <=> D-threo-Isocitric acid  (cytosol)
   Genes: gnl_DSMZ_unitig_0_quiver_consensus_2027995_2030502

17. Isocitrate:NADP+ oxidoreductase (decarboxylating), EC 1.1.1.42
   NADP + D-threo-Isocitric acid => CO2 + 2-Oxoglutarate + NADPH  (cytosol)
   Genes: gnl_DSMZ_unitig_0_quiver_consensus_4513080_4511827 or gnl_DSMZ_unitig_0_quiver_consensus_4513599_4515773

18. citrate hydroxymutase, EC 4.2.1.3, 4.2.1.4
   Citrate <=> D-erythro-Isocitric acid  (cytosol)
   Genes: gnl_DSMZ_unitig_0_quiver_consensus_2027995_2030502

19. Isocitrate:NADP+ oxidoreductase (decarboxylating), EC 1.1.1.42
   NADP + D-erythro-Isocitric acid => CO2 + 2-Oxoglutarate + NADPH  (cytosol)
   Genes: gnl_DSMZ_unitig_0_quiver_consensus_4513080_4511827 or gnl_DSMZ_unitig_0_quiver_consensus_4513599_4515773